One subsystem of zeta_proteobacterium_SCGC_AB-604-B04_SEED_model (sandialabs/RetSynth), a genome-scale metabolic model of an organism or community that the file does not name: 5 reactions and 2 genes.
The model file names no subsystems; reactions are grouped by the subsystem or pathway that their identifiers have in BiGG, VMH, KEGG or MetaCyc, so a group may be only a fragment of its pathway.

1. meso-2,6-Diaminoheptanedioate carboxy-lyase, EC 4.1.1.20
   H+ + meso-2,6-Diaminopimelate <-> CO2 + L-Lysine  (cytosol_0)
   Genes: kb|g.29782.CDS.1045

2. Succinyl-CoA:2,3,4,5-tetrahydropyridine-2,6-dicarboxylate, EC 2.3.1.117
   CoA + N-Succinyl-L-2-amino-6-oxopimelate -> Succinyl-CoA + H2O + tetrahydrodipicolinate  (cytosol_0)
   Genes: kb|g.29782.CDS.280

3. rxn03012, EC 3.5.99.-
   L-2-Amino-6-oxopimelate -> H+ + H2O + tetrahydrodipicolinate  (cytosol_0)
   Genes: unknown gene

4. UDP-N-acetylmuramoyl-L-alanyl-D-glutamate:meso-2,6-, EC 6.3.2.13
   ATP + UDP-N-acetylmuramoyl-L-alanyl-D-glutamate + meso-2,6-Diaminopimelate -> H+ + Phosphate + UDP-N-acetylmuramoyl-L-alanyl-D-gamma-glutamyl-meso-2-6-diaminopimelate + ADP  (cytosol_0)
   Genes: unknown gene

5. UDP-N-acetylmuramoyl-L-alanyl-D-glutamyl-meso-2,6-, EC 6.3.2.10
   ATP + UDP-N-acetylmuramoyl-L-alanyl-D-gamma-glutamyl-meso-2-6-diaminopimelate + Ala-Ala -> H+ + Phosphate + ADP + UDP-N-acetylmuramoyl-L-alanyl-D-glutamyl-6-carboxy-L-lysyl-D-alanyl- D-alanine  (cytosol_0)
   Genes: unknown gene

Genes: kb|g.29782.CDS.1045, kb|g.29782.CDS.280

Subsystem: Lysine biosynthesis